A KEGG organism pathway
Organism: Occallatibacter riparius (Prokaryotes > Bacteria > Acidobacteriota > Occallatibacter)
The steps and any description are KEGG's general ones. This genome's genes are matched to them by orthology.
Only part of this genome's gene assignments is listed here. (part 4 of 4)

## Further reactions
* dATP <=> dADP. dATP + Pyruvate <=> dADP + Phosphoenolpyruvate (R01138, EC 2.7.1.40). Catalysed by pyruvate kinase: pyk.
* dADP <=> dAMP. ATP + dAMP <=> ADP + dADP (R01547, EC 2.7.4.3). Catalysed by adenylate kinase: MOP44_10150.
* Deoxyadenosine <=> Deoxyinosine. Deoxyadenosine + H2O <=> Deoxyinosine + Ammonia (R02556, EC 3.5.4.4). Catalysed by adenosine deaminase: MOP44_02800.
* Cob(I)yrinate a,c diamide <=> Adenosyl cobyrinate a,c diamide. Cob(I)yrinate a,c diamide + ATP <=> Adenosyl cobyrinate a,c diamide + Triphosphate (R05220, EC 2.5.1.17). Catalysed by cob(I)alamin adenosyltransferase: cobO.
* 1-(5'-Phosphoribosyl)-5-amino-4-imidazolecarboxamide <=> 5-Amino-4-imidazolecarboxyamide. 1-(5'-Phosphoribosyl)-5-amino-4-imidazolecarboxamide + Diphosphate <=> 5-Amino-4-imidazolecarboxyamide + 5-Phospho-alpha-D-ribose 1-diphosphate (R04378, EC 2.4.2.7). Catalysed by adenine phosphoribosyltransferase: MOP44_11925.
* IMP <=> Hypoxanthine. IMP + Diphosphate <=> Hypoxanthine + 5-Phospho-alpha-D-ribose 1-diphosphate (R01132, EC 2.4.2.8). Catalysed by hypoxanthine phosphoribosyltransferase: hpt.
* (S)-3-Methyl-2-oxopentanoic acid <=> (S)-2-Methylbutanoyl-CoA. (S)-3-Methyl-2-oxopentanoic acid + CoA + 2 Oxidized ferredoxin <=> (S)-2-Methylbutanoyl-CoA + CO2 + 2 Reduced ferredoxin + H+ (R08567, EC 1.2.7.7). Catalysed by 2-oxoisovalerate ferredoxin oxidoreductase alpha subunit: vorB (MOP44_03550).
* beta-D-Glucose <=> beta-D-Glucose 6-phosphate. ATP + beta-D-Glucose <=> ADP + beta-D-Glucose 6-phosphate (R01600, EC 2.7.1.2). Catalysed by glucokinase: glk.
* alpha-D-Glucose 6-phosphate <=> alpha-D-Glucose. Protein N(pi)-phospho-L-histidine + D-Glucose <=> Protein histidine + alpha-D-Glucose 6-phosphate (R02738, EC 2.7.1.199). Catalysed by glucose PTS system EIICB or EIICBA component: ptsG (MOP44_22330).
* CTP <=> CMP. CTP + H2O <=> CMP + Diphosphate (R00515, EC 3.6.1.9). Catalysed by nucleoside triphosphate diphosphatase: mazG.
* Cytidine <=> Uridine. Cytidine + H2O <=> Uridine + Ammonia (R01878, EC 3.5.4.5). Catalysed by cytidine deaminase: cdd (MOP44_26385).
* Cytidine <=> Cytosine. Cytidine + Orthophosphate <=> Cytosine + alpha-D-Ribose 1-phosphate (R02296, EC 2.4.2.2). Catalysed by pyrimidine-nucleoside phosphorylase: MOP44_26380.
* CMP <=> Cytidine. ATP + Cytidine <=> ADP + CMP (R00513, EC 2.7.1.48). Catalysed by uridine kinase: udk (MOP44_26335).
* CMP <=> Cytidine. UTP + Cytidine <=> UDP + CMP (R00516). Catalysed by uridine kinase: udk.
* CMP <=> Cytidine. GTP + Cytidine <=> GDP + CMP (R00517, EC 2.7.1.48). Catalysed by uridine kinase: udk.
* CMP <=> Cytidine. dATP + Cytidine <=> dADP + CMP (R01548). Catalysed by uridine kinase: udk.
* CMP <=> Cytidine. dGTP + Cytidine <=> dGDP + CMP (R02091). Catalysed by uridine kinase: udk.
* CMP <=> Cytidine. dCTP + Cytidine <=> dCDP + CMP (R02371). Catalysed by uridine kinase: udk.
* CMP <=> Cytidine. dUTP + Cytidine <=> dUDP + CMP (R02372). Catalysed by uridine kinase: udk.
* CDP <=> CMP. ATP + CMP <=> ADP + CDP (R00512, EC 2.7.4.25). Catalysed by CMP/dCMP kinase: cmk (MOP44_09480).
* dUDP <=> dUMP. ATP + dUMP <=> ADP + dUDP (R02098, EC 2.7.4.9). Catalysed by dTMP kinase: tmk.
* dUMP <=> dCMP. dCMP + H2O <=> dUMP + Ammonia (R01663, EC 3.5.4.12). Catalysed by dCMP deaminase: MOP44_22070.
* L-Serine <=> Dehydroalanine. L-Serine <=> Dehydroalanine + H2O (R00590, EC 4.3.1.17). Catalysed by L-serine dehydratase: MOP44_26090.
* Uroporphyrinogen I <=> Coproporphyrinogen I. Uroporphyrinogen I <=> Coproporphyrinogen I + 4 CO2 (R04972, EC 4.1.1.37). Catalysed by uroporphyrinogen decarboxylase: hemE.
* Protoporphyrin <=> Magnesium protoporphyrin. ATP + Protoporphyrin + Magnesium cation + H2O <=> ADP + Orthophosphate + Magnesium protoporphyrin + 2 H+ (R03877, EC 6.6.1.1). Catalysed by magnesium chelatase subunit I: MOP44_25535.
* Hydroxyproline <=> L-1-Pyrroline-3-hydroxy-5-carboxylate. Hydroxyproline + NAD+ <=> L-1-Pyrroline-3-hydroxy-5-carboxylate + NADH + H+ (R03291, EC 1.5.1.2). Catalysed by pyrroline-5-carboxylate reductase: proC.
* Hydroxyproline <=> L-1-Pyrroline-3-hydroxy-5-carboxylate. Hydroxyproline + NADP+ <=> L-1-Pyrroline-3-hydroxy-5-carboxylate + NADPH + H+ (R03293, EC 1.5.1.2). Catalysed by pyrroline-5-carboxylate reductase: proC.
* UMP <=> UTP. UTP + H2O <=> UMP + Diphosphate (R00662, EC 3.6.1.9). Catalysed by nucleoside triphosphate diphosphatase: mazG.
* UMP <=> Uracil. UMP + Diphosphate <=> Uracil + 5-Phospho-alpha-D-ribose 1-diphosphate (R00966, EC 2.4.2.9). Catalysed by pyrimidine operon attenuation protein / uracil phosphoribosyltransferase: pyrR (MOP44_09460).
* UMP <=> Uridine. UTP + Uridine <=> UDP + UMP (R00967). Catalysed by uridine kinase: udk.
* UMP <=> Uridine. GTP + Uridine <=> GDP + UMP (R00968, EC 2.7.1.48). Catalysed by uridine kinase: udk.
* UMP <=> Uridine. ITP + Uridine <=> IDP + UMP (R00970). Catalysed by uridine kinase: udk.
* UMP <=> Uridine. dGTP + Uridine <=> dGDP + UMP (R01880). Catalysed by uridine kinase: udk.
* UMP <=> Uridine. dTTP + Uridine <=> dTDP + UMP (R02097). Catalysed by uridine kinase: udk.
* UMP <=> Uridine. dCTP + Uridine <=> dCDP + UMP (R02327). Catalysed by uridine kinase: udk.
* UMP <=> Uridine. dUTP + Uridine <=> dUDP + UMP (R02332). Catalysed by uridine kinase: udk.
* Thiamin diphosphate <=> Thiamin monophosphate. Thiamin diphosphate + H2O <=> Thiamin monophosphate + Orthophosphate (R00615, EC 3.6.1.-). Catalysed by ribosome biogenesis GTPase / thiamine phosphate phosphatase: rsgA.
* Thiamin diphosphate <=> Thiamin triphosphate. Thiamin diphosphate + ADP <=> Thiamin triphosphate + AMP (R11319, EC 2.7.4.3). Catalysed by adenylate kinase: MOP44_10150.
* 1-Phosphatidyl-D-myo-inositol <=> Inositol 1-phosphate. 1-Phosphatidyl-D-myo-inositol + H2O <=> Inositol 1-phosphate + 1,2-Diacyl-sn-glycerol (R03332, EC 3.1.4.3). Catalysed by phospholipase C: MOP44_16830, MOP44_24980.
* 2-Polyprenyl-6-methoxy-1,4-benzoquinone <=> 2-Polyprenyl-3-methyl-6-methoxy-1,4-benzoquinone. 2-Polyprenyl-6-methoxy-1,4-benzoquinone + S-Adenosyl-L-methionine <=> 2-Polyprenyl-3-methyl-6-methoxy-1,4-benzoquinone + S-Adenosyl-L-homocysteine (R08774). Catalysed by demethylmenaquinone methyltransferase / 2-methoxy-6-polyprenyl-1,4-benzoquinol methylase: MOP44_12385.
* meso-2,6-Diaminoheptanedioate <=> UDP-N-acetylmuramoyl-L-alanyl-gamma-D-glutamyl-meso-2,6-diaminopimelate. ATP + UDP-N-acetylmuramoyl-L-alanyl-D-glutamate + meso-2,6-Diaminoheptanedioate <=> ADP + Orthophosphate + UDP-N-acetylmuramoyl-L-alanyl-gamma-D-glutamyl-meso-2,6-diaminopimelate (R02788, EC 6.3.2.13). Catalysed by UDP-N-acetylmuramoyl-L-alanyl-D-glutamate--2,6-diaminopimelate ligase: MOP44_15805.
* UDP-N-acetylmuramoyl-L-alanyl-D-glutamyl-6-carboxy-L-lysyl-D-alanyl-D-alanine <=> Undecaprenyl-diphospho-N-acetylmuramoyl-L-alanyl-D-glutamyl-meso-2,6-diaminopimeloyl-D-alanyl-D-alanine. UDP-N-acetylmuramoyl-L-alanyl-D-glutamyl-6-carboxy-L-lysyl-D-alanyl-D-alanine + di-trans,poly-cis-Undecaprenyl phosphate <=> UMP + Undecaprenyl-diphospho-N-acetylmuramoyl-L-alanyl-D-glutamyl-meso-2,6-diaminopimeloyl-D-alanyl-D-alanine (R05630, EC 2.7.8.13). Catalysed by phospho-N-acetylmuramoyl-pentapeptide-transferase: mraY (MOP44_15820).
* UDP-glucose <=> D-Glucose 1-phosphate. UDP-glucose + H2O <=> UMP + D-Glucose 1-phosphate (R00287, EC 3.6.1.9). Catalysed by nucleoside triphosphate diphosphatase: mazG.
* Sucrose <=> D-Glucose + D-Fructose. Sucrose + H2O <=> D-Fructose + D-Glucose (R00801, EC 3.2.1.20). Catalysed by alpha-glucosidase: MOP44_02845.
* UDP-glucose <=> Cellulose. UDP-glucose + Cellulose <=> UDP + Cellulose (R02889, EC 2.4.1.12). Catalysed by cellulose synthase (UDP-forming): bcsA (MOP44_20940).
* Cellobiose <=> D-Glucose. Cellobiose + H2O <=> 2 D-Glucose (R00306, EC 3.2.1.21). Catalysed by beta-glucosidase: bglX, MOP44_26810; beta-glucosidase: MOP44_05065.
* Cellulose <=> Cellodextrin. Cellulose + H2O <=> Cellulose + Cellodextrin (R11307, EC 3.2.1.4). Catalysed by endoglucanase: MOP44_01405.
* Cellodextrin <=> Cellobiose. Cellodextrin + (n-2) H2O <=> (n-2) D-Glucose + Cellobiose (R02887, EC 3.2.1.21). Catalysed by beta-glucosidase: bglX, MOP44_26810; beta-glucosidase: MOP44_05065.
* Cellodextrin <=> Cellobiose (R11308, EC 3.2.1.4). Catalysed by endoglucanase: MOP44_01405.
* beta-D-Glucoside <=> D-Glucose. beta-D-Glucoside + H2O <=> D-Glucose + ROH (R03527, EC 3.2.1.21). Catalysed by beta-glucosidase: bglX, MOP44_26810; beta-glucosidase: MOP44_05065.
* 2,5-Dioxopentanoate <=> 2-Oxoglutarate. 2,5-Dioxopentanoate + NAD+ + H2O <=> 2-Oxoglutarate + NADH + H+ (R11768, EC 1.2.1.-). Catalysed by alpha-ketoglutaric semialdehyde dehydrogenase: MOP44_10295.
* 3-Dehydro-L-gulonate <=> (4R,5S)-4,5,6-Trihydroxy-2,3-dioxohexanoate. 3-Dehydro-L-gulonate + NAD+ <=> (4R,5S)-4,5,6-Trihydroxy-2,3-dioxohexanoate + NADH + H+ (R02637, EC 1.1.1.130). Catalysed by 3-dehydro-L-gulonate 2-dehydrogenase: yiaK (MOP44_12565).
* 3-Dehydro-L-gulonate <=> (4R,5S)-4,5,6-Trihydroxy-2,3-dioxohexanoate. 3-Dehydro-L-gulonate + NADP+ <=> (4R,5S)-4,5,6-Trihydroxy-2,3-dioxohexanoate + NADPH + H+ (R02639, EC 1.1.1.130). Catalysed by 3-dehydro-L-gulonate 2-dehydrogenase: yiaK.
* L-Arabinose <=> L-Ribulose (R01761, EC 5.3.1.4). Catalysed by L-arabinose isomerase: MOP44_01300.
* 3-Hydroxyanthranilate <=> Cinnavalininate. 2 3-Hydroxyanthranilate + 4 Oxygen <=> Cinnavalininate + 2 Superoxide + 2 Hydrogen peroxide + 2 H+ (R02670, EC 1.11.1.21). Catalysed by catalase-peroxidase: katG.
* Nicotinate <=> Nicotinamide. Nicotinamide + H2O <=> Nicotinate + Ammonia (R01268, EC 3.5.1.19). Catalysed by nicotinamidase/pyrazinamidase: pncA (MOP44_03325).
* Nicotinate D-ribonucleotide <=> Deamino-NAD+. Deamino-NAD+ + H2O <=> AMP + Nicotinate D-ribonucleotide (R03004, EC 3.6.1.9). Catalysed by nucleoside triphosphate diphosphatase: mazG.
* NAD+ <=> NADP+. NADPH + NAD+ <=> NADP+ + NADH (R00112, EC 1.6.1.1). Catalysed by NAD(P) transhydrogenase: sthA (MOP44_09895).
* dGDP <=> dGTP. dGTP + Pyruvate <=> dGDP + Phosphoenolpyruvate (R01858, EC 2.7.1.40). Catalysed by pyruvate kinase: pyk.
* dGDP <=> dGMP. ATP + dGMP <=> ADP + dGDP (R02090, EC 2.7.4.8). Catalysed by guanylate kinase: gmk.
* dCDP <=> dCMP. ATP + dCMP <=> ADP + dCDP (R01665, EC 2.7.4.25). Catalysed by CMP/dCMP kinase: cmk.
* 4-Methyl-2-oxopentanoate <=> 3-Methylbutanoyl-CoA. 4-Methyl-2-oxopentanoate + CoA + 2 Oxidized ferredoxin <=> 3-Methylbutanoyl-CoA + CO2 + 2 Reduced ferredoxin + H+ (R08566, EC 1.2.7.7). Catalysed by 2-oxoisovalerate ferredoxin oxidoreductase alpha subunit: vorB.
* L-Alanine <=> Pyruvate. L-Alanine + NAD+ + H2O <=> Pyruvate + Ammonia + NADH + H+ (R00396, EC 1.4.1.1). Catalysed by alanine dehydrogenase: ald (MOP44_10270).
* Formate <=> CO2. Formate + NAD+ <=> H+ + CO2 + NADH (R00519, EC 1.17.1.9). Catalysed by formate dehydrogenase major subunit: fdnG (MOP44_01255).
* Indole <=> L-Tryptophan. L-Serine + Indole <=> L-Tryptophan + H2O (R00674, EC 4.2.1.20). Catalysed by tryptophan synthase alpha chain: trpA; tryptophan synthase beta chain: trpB.
* D-Glucono-1,5-lactone <=> beta-D-Glucose. beta-D-Glucose + NAD+ <=> D-Glucono-1,5-lactone + NADH + H+ (R01520, EC 1.1.1.47). Catalysed by glucose 1-dehydrogenase: MOP44_16660.
* D-Glucono-1,5-lactone <=> beta-D-Glucose. beta-D-Glucose + NADP+ <=> D-Glucono-1,5-lactone + NADPH + H+ (R01521, EC 1.1.1.47). Catalysed by glucose 1-dehydrogenase: MOP44_16660.
* O-Phospho-L-serine <=> L-Cysteine. O-Phospho-L-serine + Hydrogen sulfide <=> L-Cysteine + Orthophosphate (R07274, EC 2.5.1.47). Catalysed by cysteine synthase: cysK.
* Thymine <=> Thymidine. Thymidine + Orthophosphate <=> Thymine + 2-Deoxy-D-ribose 1-phosphate (R01570, EC 2.4.2.2). Catalysed by pyrimidine-nucleoside phosphorylase: MOP44_26380.
* dTTP <=> dTMP. dTTP + H2O <=> dTMP + Diphosphate (R11323, EC 3.6.1.9). Catalysed by nucleoside triphosphate diphosphatase: mazG.
* HCO3- <=> CO2. HCO3- + H+ <=> CO2 + H2O (R10092, EC 4.2.1.1). Catalysed by carbonic anhydrase: MOP44_15480; carbonic anhydrase: MOP44_16555.
* Maltose <=> D-Glucose. Maltose + H2O <=> 2 D-Glucose (R00028, EC 3.2.1.20). Catalysed by alpha-glucosidase: MOP44_02845.
* Maltose <=> D-Glucose. Amylose + n D-Glucose <=> n Maltose (R05196, EC 2.4.1.25). Catalysed by 4-alpha-glucanotransferase: malQ.
* Tetrahydrobiopterin <=> 4a-Hydroxytetrahydrobiopterin. L-Phenylalanine + Tetrahydrobiopterin + Oxygen <=> L-Tyrosine + 4a-Hydroxytetrahydrobiopterin (R07211, EC 1.14.16.1). Catalysed by phenylalanine-4-hydroxylase: MOP44_00695.
* 4a-Hydroxytetrahydrobiopterin <=> Dihydrobiopterin. 4a-Hydroxytetrahydrobiopterin <=> Dihydrobiopterin + H2O (R04734, EC 4.2.1.96). Catalysed by 4a-hydroxytetrahydrobiopterin dehydratase: MOP44_23690.
* Naringenin <=> Naringenin 7-O-beta-D-glucoside. Naringenin 7-O-beta-D-glucoside + H2O <=> Naringenin + beta-D-Glucose (R13081, EC 3.2.1.21). Catalysed by beta-glucosidase: bglX, MOP44_26810; beta-glucosidase: MOP44_05065.
* (S)-4-Hydroxymandelonitrile <=> Dhurrin. Dhurrin + H2O <=> (S)-4-Hydroxymandelonitrile + beta-D-Glucose (R10035, EC 3.2.1.21). Catalysed by beta-glucosidase: bglX, MOP44_26810; beta-glucosidase: MOP44_05065.
* Propanoate <=> Propanoyl-CoA. ATP + Propanoate + CoA <=> ADP + Orthophosphate + Propanoyl-CoA (R00920, EC 6.2.1.13). Catalysed by acetate---CoA ligase (ADP-forming): MOP44_06450.
* Propanoate <=> Propanoyl-CoA. ATP + Propanoate + CoA <=> AMP + Diphosphate + Propanoyl-CoA (R00925, EC 6.2.1.1). Catalysed by acetyl-CoA synthetase: acs.
* Propanoate <=> Propanoyl phosphate. ATP + Propanoate <=> ADP + Propanoyl phosphate (R01353, EC 2.7.2.1). Catalysed by acetate kinase: MOP44_09015, MOP44_26515.
* D-Tagatose 6-phosphate <=> D-Tagatose 1,6-bisphosphate. D-Tagatose 6-phosphate + ATP <=> D-Tagatose 1,6-bisphosphate + ADP (R03236, EC 2.7.1.11). Catalysed by ATP-dependent phosphofructokinase / diphosphate-dependent phosphofructokinase: MOP44_23765.
* Glycerone <=> Glycerol. Glycerol + NAD+ <=> Glycerone + NADH + H+ (R01034, EC 1.1.1.6). Catalysed by glycerol dehydrogenase: MOP44_12040.
* N-Methylhydantoin <=> N-Carbamoylsarcosine. ATP + N-Methylhydantoin + 2 H2O <=> ADP + Orthophosphate + N-Carbamoylsarcosine (R03187, EC 3.5.2.14). Catalysed by N-methylhydantoinase B: MOP44_25695.
* L-Glutamate 5-semialdehyde <=> L-Glutamate. L-Glutamate 5-semialdehyde + NAD+ + H2O <=> L-Glutamate + NADH + H+ (R00245, EC 1.2.1.88). Catalysed by 1-pyrroline-5-carboxylate dehydrogenase: pruA.
* D-Galactose <=> D-Tagatose (R13545, EC 5.3.1.4). Catalysed by L-arabinose isomerase: MOP44_01300.
* Raffinose <=> Sucrose. Raffinose + H2O <=> D-Galactose + Sucrose (R01103, EC 3.2.1.22). Catalysed by alpha-galactosidase: MOP44_07115, MOP44_17155.
* Melibiose <=> D-Glucose. Melibiose + H2O <=> D-Galactose + D-Glucose (R01101, EC 3.2.1.22). Catalysed by alpha-galactosidase: MOP44_07115, MOP44_17155.
* D-Gal alpha 1->6D-Gal alpha 1->6D-Glucose <=> D-Galactose. D-Gal alpha 1->6D-Gal alpha 1->6D-Glucose + H2O <=> D-Galactose + Melibiose (R05549, EC 3.2.1.22). Catalysed by alpha-galactosidase: MOP44_07115, MOP44_17155.
* Raffinose <=> Stachyose. Stachyose + H2O <=> Raffinose + D-Galactose (R03634, EC 3.2.1.22). Catalysed by alpha-galactosidase: MOP44_07115, MOP44_17155.
* sn-Glycerol 3-phosphate <=> Glycerol. ATP + Glycerol <=> ADP + sn-Glycerol 3-phosphate (R00847, EC 2.7.1.30). Catalysed by glycerol kinase: glpK (MOP44_03765).
* sn-Glycerol 3-phosphate <=> 1-Acyl-sn-glycerol 3-phosphate. Acyl phosphate + sn-Glycerol 3-phosphate <=> 1-Acyl-sn-glycerol 3-phosphate + Orthophosphate (R12241, EC 2.3.1.275). Catalysed by acyl phosphate:glycerol-3-phosphate acyltransferase: plsY (MOP44_18980).
* N-Acetyl-D-glucosamine 6-phosphate <=> D-Glucosamine 6-phosphate. N-Acetyl-D-glucosamine 6-phosphate + H2O <=> D-Glucosamine 6-phosphate + Acetate (R02059, EC 3.5.1.25). Catalysed by N-acetylglucosamine-6-phosphate deacetylase: nagA (MOP44_22440).
* N-Acetyl-D-glucosamine 6-phosphate <=> N-Acetylmuramic acid 6-phosphate. (R)-Lactate + N-Acetyl-D-glucosamine 6-phosphate <=> N-Acetylmuramic acid 6-phosphate + H2O (R08555, EC 4.2.1.126). Catalysed by N-acetylmuramic acid 6-phosphate etherase: murQ (MOP44_21115).
* Lactosylceramide <=> Globotriaosylceramide. H2O + Globotriaosylceramide <=> D-Galactose + Lactosylceramide (R05961, EC 3.2.1.22). Catalysed by alpha-galactosidase: MOP44_07115, MOP44_17155.
* 5-Dehydro-4-deoxy-D-glucuronate <=> (4S)-4,6-Dihydroxy-2,5-dioxohexanoate (R04383, EC 5.3.1.17). Catalysed by 4-deoxy-L-threo-5-hexosulose-uronate ketol-isomerase: kduI (MOP44_24345).
* Ethanolamine <=> Acetaldehyde. Ethanolamine <=> Acetaldehyde + Ammonia (R00749, EC 4.3.1.7). Catalysed by ethanolamine ammonia-lyase large subunit: MOP44_00105; ethanolamine ammonia-lyase small subunit: eutC (MOP44_00100).
* CDP-diacylglycerol <=> Phosphatidylglycerophosphate. CDP-diacylglycerol + sn-Glycerol 3-phosphate <=> CMP + Phosphatidylglycerophosphate (R01801, EC 2.7.8.5). Catalysed by CDP-diacylglycerol---glycerol-3-phosphate 3-phosphatidyltransferase: pgsA (MOP44_26285).
* D-Glucose 6-phosphate <=> D-Glucose. ATP + D-Glucose <=> ADP + D-Glucose 6-phosphate (R00299, EC 2.7.1.2). Catalysed by glucokinase: glk.
* D-Glucose 6-phosphate <=> D-Fructose 6-phosphate (R00771, EC 5.3.1.9). Catalysed by glucose-6-phosphate isomerase: pgi.
* D-Glucose 6-phosphate <=> 1D-myo-Inositol 3-phosphate (R07324, EC 5.5.1.4). Catalysed by myo-inositol-1-phosphate synthase: MOP44_17855.
* Glutathione <=> Cys-Gly. Glutathione + H2O <=> Cys-Gly + L-Glutamate (R00494, EC 3.4.19.13). Catalysed by gamma-glutamyltranspeptidase / glutathione hydrolase: ggt (MOP44_07680).
* Cys-Gly <=> Glycine + L-Cysteine. Cys-Gly + H2O <=> L-Cysteine + Glycine (R00899, EC 3.4.11.1). Catalysed by leucyl aminopeptidase: MOP44_25385.
* Glutathione <=> (5-L-Glutamyl)-L-amino acid. Glutathione + L-Amino acid <=> Cys-Gly + (5-L-Glutamyl)-L-amino acid (R01262, EC 2.3.2.2). Catalysed by gamma-glutamyltranspeptidase / glutathione hydrolase: ggt.
* R-S-Glutathione <=> R-S-Cysteinylglycine. R-S-Glutathione + H2O <=> R-S-Cysteinylglycine + L-Glutamate (R03916, EC 2.3.2.2). Catalysed by gamma-glutamyltranspeptidase / glutathione hydrolase: ggt.
* R-S-Cysteinylglycine <=> S-Substituted L-cysteine. R-S-Cysteinylglycine + H2O <=> S-Substituted L-cysteine + Glycine (R04951, EC 3.4.11.1). Catalysed by leucyl aminopeptidase: MOP44_25385.
* Glutathione disulfide <=> Glutathione. Hydrogen peroxide + 2 Glutathione <=> Glutathione disulfide + 2 H2O (R00274, EC 1.11.1.9). Catalysed by glutathione peroxidase: MOP44_05300, MOP44_24030.
* L-Asparagine <=> L-Aspartate. ATP + L-Aspartate + L-Glutamine + H2O <=> AMP + Diphosphate + L-Asparagine + L-Glutamate (R00578, EC 6.3.5.4). Catalysed by asparagine synthase (glutamine-hydrolysing): asnB (MOP44_15180).
* ITP <=> IMP. ITP + H2O <=> IMP + Diphosphate (R00720, EC 3.6.1.66, 3.6.1.8). Catalysed by nucleoside triphosphate diphosphatase: mazG.
* ITP <=> IDP. ATP + IDP <=> ADP + ITP (R00722, EC 2.7.4.6). Catalysed by nucleoside-diphosphate kinase: ndk.
* Ethanol <=> Acetaldehyde. Ethanol + NADP+ <=> Acetaldehyde + NADPH + H+ (R00746, EC 1.1.1.2). Catalysed by alcohol/geraniol dehydrogenase (NADP+): MOP44_19430.
* Dolichyl phosphate D-mannose <=> GDP-mannose + Dolichyl phosphate. GDP-mannose + Dolichyl phosphate <=> GDP + Dolichyl phosphate D-mannose (R01009, EC 2.4.1.83). Catalysed by dolichol-phosphate mannosyltransferase: MOP44_21015.
* D-Ribose <=> D-Ribose 5-phosphate. ATP + D-Ribose <=> ADP + D-Ribose 5-phosphate (R01051, EC 2.7.1.15). Catalysed by ribokinase: rbsK (MOP44_00870).
* D-Xylose <=> Xylitol. Xylitol + Oxygen <=> D-Xylose + Hydrogen peroxide (R07152, EC 1.1.3.41). Catalysed by alditol oxidase: MOP44_09445.
* Cob(I)alamin <=> Cobamide coenzyme. ATP + Cob(I)alamin <=> Triphosphate + Cobamide coenzyme (R01492, EC 2.5.1.17). Catalysed by cob(I)alamin adenosyltransferase: cobO.
* Butanoylphosphate <=> Butanoic acid. ATP + Butanoic acid <=> ADP + Butanoylphosphate (R01688, EC 2.7.2.7). Catalysed by butyrate kinase: buk (MOP44_01045), buk (MOP44_27525).
* (S)-Lactaldehyde <=> Methylglyoxal. (S)-Lactaldehyde + NAD+ <=> Methylglyoxal + NADH + H+ (R10715, EC 1.1.1.6). Catalysed by glycerol dehydrogenase: MOP44_12040.
* Nicotinamide D-ribonucleotide <=> NAD+. NAD+ + H2O <=> AMP + Nicotinamide D-ribonucleotide (R00103, EC 3.6.1.9). Catalysed by nucleoside triphosphate diphosphatase: mazG.
* Deoxycytidine <=> Deoxyuridine. Deoxycytidine + H2O <=> Deoxyuridine + Ammonia (R02485, EC 3.5.4.5). Catalysed by cytidine deaminase: cdd.
* Deoxyuridine <=> Uracil. Deoxyuridine + Orthophosphate <=> Uracil + 2-Deoxy-D-ribose 1-phosphate (R02484, EC 2.4.2.2). Catalysed by pyrimidine-nucleoside phosphorylase: MOP44_26380.
* beta-D-Fructose 6-phosphate <=> alpha-D-Glucose 6-phosphate. alpha-D-Glucose 6-phosphate <=> beta-D-Fructose 6-phosphate (R02740, EC 5.3.1.9). Catalysed by glucose-6-phosphate isomerase: pgi.
* 2-Deoxy-D-ribose 5-phosphate <=> D-Glyceraldehyde 3-phosphate. 2-Deoxy-D-ribose 5-phosphate <=> D-Glyceraldehyde 3-phosphate + Acetaldehyde (R01066, EC 4.1.2.4). Catalysed by deoxyribose-phosphate aldolase: deoC (MOP44_23125).
* 2-Deoxy-D-ribose 5-phosphate <=> Deoxyribose. 2-Deoxy-D-ribose 5-phosphate + ADP <=> Deoxyribose + ATP (R02750, EC 2.7.1.15). Catalysed by ribokinase: rbsK.
* 3-Oxoacyl-[acyl-carrier protein] <=> (3R)-3-Hydroxyacyl-[acyl-carrier protein]. (3R)-3-Hydroxyacyl-[acyl-carrier protein] + NADP+ <=> 3-Oxoacyl-[acyl-carrier protein] + NADPH + H+ (R02767, EC 1.1.1.100). Catalysed by 3-oxoacyl-[acyl-carrier protein] reductase: MOP44_16380.
* (3R)-3-Hydroxyacyl-[acyl-carrier protein] <=> trans-2,3-Dehydroacyl-[acyl-carrier protein]. (3R)-3-Hydroxyacyl-[acyl-carrier protein] <=> trans-2,3-Dehydroacyl-[acyl-carrier protein] + H2O (R10208, EC 4.2.1.59). Catalysed by 3-hydroxyacyl-[acyl-carrier-protein] dehydratase: fabZ.
* UDP-N-acetylmuramoyl-L-alanine <=> UDP-N-acetylmuramoyl-L-alanyl-D-glutamate. ATP + UDP-N-acetylmuramoyl-L-alanine + D-Glutamate <=> ADP + Orthophosphate + UDP-N-acetylmuramoyl-L-alanyl-D-glutamate (R02783, EC 6.3.2.9). Catalysed by UDP-N-acetylmuramoylalanine--D-glutamate ligase: murD (MOP44_15825).
* UDPMurNAc(oyl-L-Ala-D-gamma-Glu-L-Lys-D-Ala-D-Ala) <=> MurAc(oyl-L-Ala-D-gamma-Glu-L-Lys-D-Ala-D-Ala)-diphospho-undecaprenol. UDPMurNAc(oyl-L-Ala-D-gamma-Glu-L-Lys-D-Ala-D-Ala) + di-trans,poly-cis-Undecaprenyl phosphate <=> UMP + MurAc(oyl-L-Ala-D-gamma-Glu-L-Lys-D-Ala-D-Ala)-diphospho-undecaprenol (R05629, EC 2.7.8.13). Catalysed by phospho-N-acetylmuramoyl-pentapeptide-transferase: mraY.
* 3-Mercaptolactate <=> Mercaptopyruvate. 3-Mercaptolactate + NAD+ <=> Mercaptopyruvate + NADH + H+ (R03104, EC 1.1.1.27). Catalysed by L-lactate dehydrogenase: MOP44_00640.
* UDP-N-acetylmuramoyl-L-alanine <=> UDP-N-acetylmuramate. ATP + UDP-N-acetylmuramate + L-Alanine <=> ADP + Orthophosphate + UDP-N-acetylmuramoyl-L-alanine (R03193, EC 6.3.2.8). Catalysed by UDP-N-acetylmuramate--alanine ligase: murC (MOP44_16205).
* 2-Carboxy-2,5-dihydro-5-oxofuran-2-acetate <=> 3-Carboxy-cis,cis-muconate (R03307, EC 5.5.1.2). Catalysed by 3-carboxy-cis,cis-muconate cycloisomerase: MOP44_06425.
* 3-Carboxy-cis,cis-muconate <=> 3,4-Dihydroxybenzoate. 3,4-Dihydroxybenzoate + Oxygen <=> 3-Carboxy-cis,cis-muconate (R01631, EC 1.13.11.3). Catalysed by protocatechuate 3,4-dioxygenase, alpha subunit: pcaG (MOP44_06420); protocatechuate 3,4-dioxygenase, beta subunit: pcaH (MOP44_06415).
* 2-Carboxy-2,5-dihydro-5-oxofuran-2-acetate <=> 2-Oxo-2,3-dihydrofuran-5-acetate. 2-Carboxy-2,5-dihydro-5-oxofuran-2-acetate <=> 2-Oxo-2,3-dihydrofuran-5-acetate + CO2 (R03470, EC 4.1.1.44). Catalysed by 4-carboxymuconolactone decarboxylase: pcaC (MOP44_06435).
* Carbamate <=> Carbamoyl phosphate. ATP + Carbamate <=> ADP + Carbamoyl phosphate (R01395, EC 6.3.5.5). Catalysed by carbamoyl-phosphate synthase large subunit: carB; carbamoyl-phosphate synthase small subunit: carA.
* D-Allose 6-phosphate <=> D-Allulose 6-phosphate (R09030, EC 5.3.1.6). Catalysed by ribose 5-phosphate isomerase B: rpiB.
* Hydrogen selenide <=> Selenophosphoric acid. ATP + Hydrogen selenide + H2O <=> AMP + Selenophosphoric acid + Orthophosphate (R03595, EC 2.7.9.3). Catalysed by selenide, water dikinase: selD (MOP44_24610).
* Selenophosphoric acid <=> L-Selenocysteinyl-tRNA(Sec). L-Seryl-tRNA(Sec) + Selenophosphoric acid <=> L-Selenocysteinyl-tRNA(Sec) + Orthophosphate (R08219, EC 2.9.1.1). Catalysed by L-seryl-tRNA(Ser) seleniumtransferase: selA (MOP44_24605).
* Glutaminyl-tRNA <=> L-Glutamine. ATP + L-Glutamine + tRNA(Gln) <=> AMP + Diphosphate + Glutaminyl-tRNA (R03652, EC 6.1.1.18). Catalysed by glutaminyl-tRNA synthetase: MOP44_11835.
* Glutaminyl-tRNA <=> L-Glutamyl-tRNA(Gln). Glutaminyl-tRNA + L-Glutamate + Orthophosphate + ADP <=> L-Glutamyl-tRNA(Gln) + L-Glutamine + ATP + H2O (R03905, EC 6.3.5.7). Catalysed by aspartyl-tRNA(Asn)/glutamyl-tRNA(Gln) amidotransferase subunit A: gatA (MOP44_09800); aspartyl-tRNA(Asn)/glutamyl-tRNA(Gln) amidotransferase subunit B: gatB (MOP44_10675); aspartyl-tRNA(Asn)/glutamyl-tRNA(Gln) amidotransferase subunit C: gatC (MOP44_09795).
* alpha-D-Galactosyl-(1->4)-beta-D-galactosyl-(1->4)-beta-D-glucosyl-(1<->1)-ceramide <=> Lactosylceramide. alpha-D-Galactosyl-(1->4)-beta-D-galactosyl-(1->4)-beta-D-glucosyl-(1<->1)-ceramide + H2O <=> D-Galactose + Lactosylceramide (R03618, EC 3.2.1.22). Catalysed by alpha-galactosidase: MOP44_07115, MOP44_17155.
* O-1-Alk-1-enyl-2-acyl-sn-glycero-3-phosphoethanolamine <=> 1-Alkenyl-2-acylglycerol. O-1-Alk-1-enyl-2-acyl-sn-glycero-3-phosphoethanolamine + H2O <=> 1-Alkenyl-2-acylglycerol + Ethanolamine phosphate (R07381, EC 3.1.4.3). Catalysed by phospholipase C: MOP44_16830, MOP44_24980.
* Selenohomocysteine <=> L-Selenomethionine. Selenohomocysteine + 5-Methyltetrahydropteroyltri-L-glutamate <=> L-Selenomethionine + Tetrahydropteroyltri-L-glutamate (R09365, EC 2.1.1.13). Catalysed by 5-methyltetrahydrofolate--homocysteine methyltransferase: metH.
* trans-3-Chloro-2-propene-1-ol <=> trans-1,3-Dichloropropene. trans-1,3-Dichloropropene + H2O <=> trans-3-Chloro-2-propene-1-ol + Hydrochloric acid (R05367, EC 3.8.1.5). Catalysed by haloalkane dehalogenase: MOP44_04985.
* cis-3-Chloro-2-propene-1-ol <=> cis-1,3-Dichloropropene. cis-1,3-Dichloropropene + H2O <=> cis-3-Chloro-2-propene-1-ol + Hydrochloric acid (R05368, EC 3.8.1.5). Catalysed by haloalkane dehalogenase: MOP44_04985.
* 2-Chloroethanol <=> 1,2-Dichloroethane. 1,2-Dichloroethane + H2O <=> 2-Chloroethanol + Hydrochloric acid (R05284, EC 3.8.1.5). Catalysed by haloalkane dehalogenase: MOP44_04985.
* Linamarin <=> Acetone cyanohydrin. Linamarin + H2O <=> Acetone cyanohydrin + beta-D-Glucose (R10040, EC 3.2.1.21). Catalysed by beta-glucosidase: bglX, MOP44_26810; beta-glucosidase: MOP44_05065.
* Propane-1,2-diol <=> Hydroxyacetone. Propane-1,2-diol + NAD+ <=> Hydroxyacetone + NADH + H+ (R10717, EC 1.1.1.6). Catalysed by glycerol dehydrogenase: MOP44_12040.
* Acyl-[acyl-carrier protein] <=> Acyl phosphate. Acyl-[acyl-carrier protein] + Orthophosphate <=> Acyl phosphate + Acyl-carrier protein (R12240, EC 2.3.1.274). Catalysed by phosphate acyltransferase: plsX (MOP44_09945).
* Daidzin <=> Daidzein. Daidzin + H2O <=> Daidzein + beta-D-Glucose (R13051, EC 3.2.1.21). Catalysed by beta-glucosidase: bglX, MOP44_26810; beta-glucosidase: MOP44_05065.
* Acyl-[acyl-carrier protein] + Malonyl-[acyl-carrier protein] <=> 3-Oxoacyl-[acyl-carrier protein] + CO2 + Acyl-carrier protein (R02768, EC 2.3.1.179). Catalysed by 3-oxoacyl-[acyl-carrier-protein] synthase II: fabF.
* 1,3,4,6-Tetrachloro-1,4-cyclohexadiene + H2O <=> 2,4,5-Trichloro-2,5-cyclohexadiene-1-ol + Hydrochloric acid (R05369, EC 3.8.1.5). Catalysed by haloalkane dehalogenase: MOP44_04985.
* 2,4,5-Trichloro-2,5-cyclohexadiene-1-ol + H2O <=> 2,5-Dichloro-2,5-cyclohexadiene-1,4-diol + Hydrochloric acid (R05370, EC 3.8.1.5). Catalysed by haloalkane dehalogenase: MOP44_04985.

## Other genes on the map
* atpA (MOP44_25435): F-type H+/Na+-transporting ATPase subunit alpha [K02111; EC 7.1.2.2, 7.2.2.1]
* atpD (MOP44_25445): F-type H+/Na+-transporting ATPase subunit beta [K02112; EC 7.1.2.2, 7.2.2.1]
* coxB (MOP44_09740): cytochrome c oxidase subunit II [K02275; EC 7.1.1.9]
* coxB (MOP44_26720): cytochrome c oxidase subunit II [K02275; EC 7.1.1.9]
* fucU (MOP44_15080): L-fucose mutarotase [K02431; EC 5.1.3.29]
* mtgA (MOP44_20645): peptidoglycan glycosyltransferase [K03814; EC 2.4.99.28]
* crtI (MOP44_13920): diapolycopene oxygenase [K10210; EC 1.14.99.44]

The pathway described above: Metabolic pathways - Occallatibacter riparius
KEGG pathway orp01100

## Modules complete in this genome
* Valine/isoleucine biosynthesis, pyruvate => valine / 2-oxobutanoate => isoleucine (M00019)
* Cysteine biosynthesis, serine => cysteine (M00021)
* Tryptophan biosynthesis, chorismate => tryptophan (M00023)
* De novo purine biosynthesis, PRPP + glutamine => IMP (M00048)
* Adenine ribonucleotide biosynthesis, IMP => ADP,ATP (M00049)
* Guanine ribonucleotide biosynthesis, IMP => GDP,GTP (M00050)
* CMP-KDO biosynthesis, ribulose-5P => CMP-KDO (M00063)
* ADP-LDmanHep biosynthesis, sedoheptulose-7P => ADP-LDmanHep (M00064)
* Histidine degradation, histidine => N-formiminoglutamate => glutamate (M00045)
* Citrate cycle, first carbon oxidation, oxaloacetate => 2-oxoglutarate (M00010)
* Glyoxylate cycle (M00012)
* Glycolysis, core module involving three-carbon compounds (M00002)
* Pentose phosphate pathway, oxidative phase, glucose-6P => ribulose-5P (M00006)
* Glycolysis (Embden-Meyerhof pathway), glucose => pyruvate (M00001)
* Pentose phosphate pathway, non-oxidative phase, fructose-6P => ribose-5P (M00007)
* Assimilatory sulfate reduction, sulfate => H2S (M00176)
* Cytochrome c oxidase, prokaryotes (M00155)
* Glycine cleavage system (M00621)
* Assimilatory nitrate reduction, nitrate => ammonia (M00531)
* Isoleucine biosynthesis, threonine => 2-oxobutanoate => isoleucine (M00570)
* Phosphate acetyltransferase-acetate kinase pathway, acetyl-CoA => acetate (M00579)
* Leucine biosynthesis, 2-oxoisovalerate => 2-oxoisocaproate (M00432)
* Fatty acid biosynthesis, elongation (M00083)
* Pyruvate oxidation, pyruvate => acetyl-CoA (M00307)
* Arginine biosynthesis, ornithine => arginine (M00844)
* Lipoic acid biosynthesis, plants and bacteria, octanoyl-ACP => dihydrolipoyl-E2/H (M00881)
* Proline metabolism (M00972)
* Pyridoxal phosphate biosynthesis, R5P + glyceraldehyde-3P + glutamine => pyridoxal-P (M00916)
* PreQ1 biosynthesis, GTP => 7-Aminomethyl-7-deazaguanine (M00988)
